Valine, leucine and isoleucine metabolism in an organism or community that the file does not name
Subsystem of tarmodel (hongzhonglu/AlphaGEM), a genome-scale metabolic model of an organism or community that the file does not name. It holds 22 reactions and 13 genes.

1. 2-aceto-2-hydroxybutanoate synthase, EC 2.2.1.6
   2-oxobutanoate + H+ + pyruvate -> (S)-2-acetyl-2-hydroxybutanoate + CO2  (mitochondrion)
   Genes: (A0A1D8PLB7 and A0A1D8PJF9) or A0A1D8PJF9
   Evidence: PMID 8972574

2. ketol-acid reductoisomerase (2-aceto-2-hydroxybutanoate), EC 1.1.1.86
   (S)-2-acetyl-2-hydroxybutanoate + H+ + NADPH -> (2R,3R)-2,3-dihydroxy-3-methylpentanoate + NADP(+)  (mitochondrion)
   Genes: A0A1D8PPG7
   Evidence: PMID 3027658

3. dihydroxy-acid dehydratase (2,3-dihydroxy-3-methylpentanoate), EC 4.2.1.9
   (2R,3R)-2,3-dihydroxy-3-methylpentanoate -> (S)-3-methyl-2-oxopentanoate + H2O  (mitochondrion)
   Genes: Q5AJY2
   Evidence: PMID 14576278

4. isoleucine transaminase, EC 2.6.1.42
   2-oxoglutarate + L-isoleucine <-> (S)-3-methyl-2-oxopentanoate + L-glutamate  (mitochondrion)
   Genes: A0A1D8PKB9 or A0A1D8PH42
   Evidence: PMID 8798704

5. leucine transaminase, EC 2.6.1.42
   2-oxoglutarate + L-leucine <-> 4-methyl-2-oxopentanoate + L-glutamate  (mitochondrion)
   Genes: A0A1D8PKB9 or A0A1D8PH42
   Evidence: PMID 8798704

6. valine transaminase, mitochondiral, EC 2.6.1.42
   2-oxoglutarate + L-valine <-> 3-methyl-2-oxobutanoate + L-glutamate  (mitochondrion)
   Genes: A0A1D8PKB9 or A0A1D8PH42
   Evidence: PMID 9748245

7. 2-isopropylmalate synthase, EC 2.3.3.13
   3-methyl-2-oxobutanoate + acetyl-CoA + H2O -> 2-isopropylmalate + CoA + H+  (mitochondrion)
   Genes: Q5AB86 or A0A1D8PIF8
   Evidence: PMID 6090272

8. 2-oxo-4-methyl-3-carboxypentanoate decarboxylation, EC 2.6.1.42
   (2S)-2-isopropyl-3-oxosuccinate + H+ -> 4-methyl-2-oxopentanoate + CO2  (mitochondrion)
   Genes: A0A1D8PKB9 or A0A1D8PH42

9. 3-isopropylmalate dehydratase, EC 4.2.1.33
   (2R,3S)-3-isopropylmalate <-> 2-isopropylmaleic acid + H2O  (cytosol)
   Genes: A0A1D8PRP8
   Evidence: PMID 3071717

10. 2-isopropylmalate hydratase, EC 4.2.1.33
   2-isopropylmaleic acid + H2O <-> 2-isopropylmalate  (cytosol)
   Genes: A0A1D8PRP8
   Evidence: PMID 3071717

11. 3-isopropylmalate dehydrogenase, EC 1.1.1.85
   (2R,3S)-3-isopropylmalate + NAD -> (2S)-2-isopropyl-3-oxosuccinate + H+ + NADH  (cytosol)
   Genes: A0A1D8PQK5
   Evidence: PMID 6297759

12. 2-oxo-4-methyl-3-carboxypentanoate decarboxylation, EC 2.6.1.42
   (2S)-2-isopropyl-3-oxosuccinate + H+ -> 4-methyl-2-oxopentanoate + CO2  (cytosol)
   Genes: A0A1D8PKB9 or A0A1D8PH42

13. leucine transaminase, EC 2.6.1.42
   2-oxoglutarate + L-leucine <-> 4-methyl-2-oxopentanoate + L-glutamate  (cytosol)
   Genes: A0A1D8PKB9 or A0A1D8PH42
   Evidence: PMID 9748245

14. isoleucine transaminase, EC 2.6.1.42
   2-oxoglutarate + L-isoleucine <-> (S)-3-methyl-2-oxopentanoate + L-glutamate  (cytosol)
   Genes: A0A1D8PKB9 or A0A1D8PH42
   Evidence: PMID 8798704

15. valine transaminase, EC 2.6.1.42
   2-oxoglutarate + L-valine <-> 3-methyl-2-oxobutanoate + L-glutamate  (cytosol)
   Genes: A0A1D8PKB9 or A0A1D8PH42
   Evidence: PMID 9748245

16. 2-isopropylmalate synthase, EC 2.3.3.13
   3-methyl-2-oxobutanoate + acetyl-CoA + H2O -> 2-isopropylmalate + CoA + H+  (cytosol)
   Genes: unknown gene
   Evidence: PMID 6090272

17. acetolactate synthase, EC 2.2.1.6
   H+ + 2 pyruvate -> 2-acetyllactic acid + CO2  (mitochondrion)
   Genes: (A0A1D8PLB7 and A0A1D8PJF9) or A0A1D8PJF9
   Evidence: PMID 8972574

18. acetohydroxy acid isomeroreductase, EC 1.1.1.86
   2-acetyllactic acid + H+ + NADPH -> (R)-2,3-dihydroxy-3-methylbutanoate + NADP(+)  (mitochondrion)
   Genes: A0A1D8PPG7
   Evidence: PMID 8972574

19. dihydroxy-acid dehydratase (2,3-dihydroxy-3-methylbutanoate), EC 4.2.1.9
   (R)-2,3-dihydroxy-3-methylbutanoate -> 3-methyl-2-oxobutanoate + H2O  (mitochondrion)
   Genes: Q5AJY2
   Evidence: PMID 14576278

20. 3-Hydroxy-2-methylpropanoyl-CoA hydrolase, EC 3.1.2.4
   H2O + 3-hydroxy-2-methylpropanoyl-CoA -> CoA + H+ + 3-hydroxy-2-methylpropanoate  (mitochondrion)
   Genes: Q5AI24
   Note: added after new annotation (PR #142) | rxnDirection curated (PR #227)

21. (S)-Methylmalonate semialdehyde:NAD+ oxidoreductase, EC 1.2.1.3
   H2O + NAD + (S)-Methylmalonate semialdehyde <-> 2 H+ + NADH + Methylmalonate  (cytosol)
   Genes: Q5AH20 or A0A1D8PC76
   Note: added after new annotation (PR #142)

22. (2R,3S)-3-methylmalate:NAD+ oxidoreductase, EC 1.1.1.-, 1.1.1.85
   NAD + (2R,3S)-3-methylmalate -> 2-oxobutanoate + CO2 + NADH  (cytosol)
   Note: metabolites observed in metabolomics data (PR #156)